One subsystem of Path2Models BMID000000142695, a genome-scale metabolic model of Ruminococcus champanellensis (strain DSM 18848 / JCM 17042 / 18P13): 15 reactions and 13 genes.
The model assigns no subsystems; reactions are grouped by the KEGG pathway of their KEGG reaction, so a group may be only a fragment of its pathway. Arrows are two-way because the pipeline did not curate directions.

reaction | equation | compartment | EC | gene rule | PMID
ATP:L-aspartate 4-phosphotransferase | ATP + L-aspartate(1-) <-> 4-phosphonato-L-aspartic acid(2-) + ADP | intracellular | 2.7.2.4 | RUM_RS02090 [RUM_04300] | -
L-Aspartate-4-semialdehyde:NADP+ oxidoreductase (phosphorylating) | H(+) + 4-phosphonato-L-aspartic acid(2-) + NADPH <-> L-aspartate 4-semialdehyde + NADP(+) + phosphate | intracellular | 1.2.1.11 | asd [RUM_20430] | -
L-Homoserine:NAD+ oxidoreductase | H(+) + NADH(2-) + L-aspartate 4-semialdehyde <-> L-homoserine zwitterion + NAD(+) | intracellular | 1.1.1.3 | RUM_RS08060 [RUM_16570] | -
L-homoserine:NADP+ oxidoreductase | H(+) + L-aspartate 4-semialdehyde + NADPH <-> L-homoserine zwitterion + NADP(+) | intracellular | 1.1.1.3 | RUM_RS08060 [RUM_16570] | -
2,3,4,5-Tetrahydrodipicolinate:NADP+ oxidoreductase | H(+) + NADPH + (S)-2,3-dihydrodipicolinate <-> (S)-2,3,4,5-tetrahydrodipicolinate(2-) + NADP(+) | intracellular | 1.3.1.26 | dapB [RUM_20400] | -
LL-2,6-diaminoheptanedioate:2-oxoglutarate aminotransferase | H(+) + H2O + (S)-2,3,4,5-tetrahydrodipicolinate(2-) + L-glutamate <-> 2-oxoglutarate + (2S,6S)-2,6-diaminopimelic acid dizwitterion | intracellular | 2.6.1.83 | RUM_RS08925 [RUM_18400] | -
N-Succinyl-LL-2,6-diaminoheptanedioate amidohydrolase | succinate(2-) + (2S,6S)-2,6-diaminopimelic acid dizwitterion <-> N-(3-carboxylatopropionyl)-LL-2,6-diaminopimelate(2-) + H2O | intracellular | 3.5.1.18 | RUM_RS09625 [RUM_19830] | -
N-Succinyl-L-2,6-diaminoheptanedioate:2-oxoglutarate amino-transferase | L-2-succinylamino-6-oxoheptanedioate(3-) + L-glutamate <-> N-(3-carboxylatopropionyl)-LL-2,6-diaminopimelate(2-) + 2-oxoglutarate | intracellular | 2.6.1.17 | RUM_RS11415 [RUM_23470] | -
L-2-aminoadipate:2-oxoglutarate aminotransferase | 2-oxoglutarate + L-2-aminoadipate <-> 2-oxoadipate(2-) + L-glutamate | intracellular | 2.6.1.39 | RUM_RS04835 [RUM_10060] | -
LL-2,6-Diaminoheptanedioate 2-epimerase | (2S,6S)-2,6-diaminopimelic acid dizwitterion <-> meso-2,6-diaminopimelic acid dizwitterion | intracellular | 5.1.1.7 | dapF [RUM_18390] | -
meso-2,6-diaminoheptanedioate carboxy-lyase (L-lysine-forming) | H(+) + meso-2,6-diaminopimelic acid dizwitterion <-> CO(2) + L-lysinium(1+) | intracellular | 4.1.1.20 | RUM_RS02785 [RUM_05770] | -
2,3,4,5-Tetrahydrodipicolinate:NAD+ oxidoreductase | H(+) + NADH(2-) + (S)-2,3-dihydrodipicolinate <-> (S)-2,3,4,5-tetrahydrodipicolinate(2-) + NAD(+) | intracellular | 1.3.1.26 | dapB [RUM_20400] | -
L-aspartate-4-semialdehyde hydro-lyase [adding pyruvate and cyclizing; (2S,4S)-4-hydroxy-2,3,4,5-tetrahydrodipicolinate-forming] | pyruvate + L-aspartate 4-semialdehyde <-> H(+) + H2O + (4S)-4-hydroxy-2,3,4,5-tetrahydro-(2S)-dipicolinate | intracellular | 4.3.3.-, 4.3.3.7 | dapA [RUM_20410] | -
UDP-N-acetylmuramoyl-L-alanyl-D-glutamyl-meso-2,6-diaminoheptanedioate:D-alanyl-D-alanine ligase(ADP-forming) | H(+) + UDP-N-acetylmuramoyl-L-alanyl-D-glutamyl-6-carboxy-L-lysyl-D-alanyl-D-alanine + ADP + phosphate <-> UDP-N-acetylmuramoyl-L-alanyl-D-gamma-glutamyl-meso-2,6-diaminoheptanedioate(4-) + ATP + D-alanyl-D-alanine | intracellular | 6.3.2.10, 6.3.2.15 | RUM_RS07315 [RUM_15030] | -
2-Hydroxybutane-1,2,4-tricarboxylate hydro-lyase | H2O + but-1-ene-1,2,4-tricarboxylate <-> (2R)-homocitrate | intracellular | 4.2.1.114, 4.2.1.36, 4.2.1.79 | RUM_RS10215 [RUM_21050] | -

Genes: RUM_RS02090, asd, RUM_RS08060, RUM_RS08925, RUM_RS07315, dapA, dapB, RUM_RS11415, RUM_RS09625, dapF, RUM_RS02785, RUM_RS04835, RUM_RS10215

Subsystem: Lysine biosynthesis